Fatty acid metabolism - Aeromonas hydrophila subsp. hydrophila AL09-71
KEGG pathway ahr01212
Organism: Aeromonas hydrophila subsp. hydrophila AL09-71 (Prokaryotes > Bacteria > other Gammaproteobacteria > Aeromonas)
Genes are placed on KEGG's reference pathway by orthology. The organism may not use every step.
Class: Pathway map

Fatty acid biosynthesis, elongation (module M00083, complete in this genome):
1) Acetyl-[acyl-carrier protein] + Malonyl-[acyl-carrier protein] => Acetoacetyl-[acp]. Acetyl-[acyl-carrier protein] + Malonyl-[acyl-carrier protein] <=> Acetoacetyl-[acp] + CO2 + Acyl-carrier protein (R04355, EC 2.3.1.179, 2.3.1.41). Catalysed by 3-oxoacyl-[acyl-carrier-protein] synthase I: V428_10670, V428_18740; 3-oxoacyl-[acyl-carrier-protein] synthase II: V428_12020, V428_18725.
2) Acetoacetyl-[acp] => (3R)-3-Hydroxybutanoyl-[acyl-carrier protein]. (3R)-3-Hydroxybutanoyl-[acyl-carrier protein] + NADP+ <=> Acetoacetyl-[acp] + NADPH + H+ (R04533, EC 1.1.1.100). Catalysed by 3-oxoacyl-[acyl-carrier protein] reductase: fabG (V428_12030), fabG (V428_13095), fabG (V428_18730).
3) (3R)-3-Hydroxybutanoyl-[acyl-carrier protein] => But-2-enoyl-[acyl-carrier protein]. (3R)-3-Hydroxybutanoyl-[acyl-carrier protein] <=> But-2-enoyl-[acyl-carrier protein] + H2O (R04428, EC 4.2.1.59). Catalysed by 3-hydroxyacyl-[acyl-carrier protein] dehydratase / trans-2-decenoyl-[acyl-carrier protein] isomerase: V428_11885; 3-hydroxyacyl-[acyl-carrier-protein] dehydratase: V428_06530.
4) But-2-enoyl-[acyl-carrier protein] => Butyryl-[acp]. Butyryl-[acp] + NAD+ <=> But-2-enoyl-[acyl-carrier protein] + NADH + H+ (R04429, EC 1.3.1.9). Catalysed by enoyl-[acyl-carrier protein] reductase / trans-2-enoyl-CoA reductase (NAD+): V428_00260, V428_14445.
5) Butyryl-[acp] + Malonyl-[acyl-carrier protein] => 3-Oxohexanoyl-[acp]. Butyryl-[acp] + Malonyl-[acyl-carrier protein] <=> 3-Oxohexanoyl-[acp] + CO2 + Acyl-carrier protein (R04952, EC 2.3.1.179, 2.3.1.41). Catalysed by 3-oxoacyl-[acyl-carrier-protein] synthase I: V428_10670, V428_18740; 3-oxoacyl-[acyl-carrier-protein] synthase II: V428_12020, V428_18725.
6) 3-Oxohexanoyl-[acp] => (3R)-3-Hydroxyhexanoyl-[acyl-carrier protein]. (3R)-3-Hydroxyhexanoyl-[acyl-carrier protein] + NADP+ <=> 3-Oxohexanoyl-[acp] + NADPH + H+ (R04953, EC 1.1.1.100). Catalysed by 3-oxoacyl-[acyl-carrier protein] reductase: fabG.
7) (3R)-3-Hydroxyhexanoyl-[acyl-carrier protein] => trans-Hex-2-enoyl-[acp]. (3R)-3-Hydroxyhexanoyl-[acyl-carrier protein] <=> trans-Hex-2-enoyl-[acp] + H2O (R04954, EC 4.2.1.59). Catalysed by 3-hydroxyacyl-[acyl-carrier protein] dehydratase / trans-2-decenoyl-[acyl-carrier protein] isomerase: V428_11885; 3-hydroxyacyl-[acyl-carrier-protein] dehydratase: V428_06530.
8) trans-Hex-2-enoyl-[acp] => Hexanoyl-[acp]. Hexanoyl-[acp] + NAD+ <=> trans-Hex-2-enoyl-[acp] + NADH + H+ (R04955, EC 1.3.1.9). Catalysed by enoyl-[acyl-carrier protein] reductase / trans-2-enoyl-CoA reductase (NAD+): V428_00260, V428_14445.
9) Hexanoyl-[acp] + Malonyl-[acyl-carrier protein] => 3-Oxooctanoyl-[acp]. Hexanoyl-[acp] + Malonyl-[acyl-carrier protein] <=> 3-Oxooctanoyl-[acp] + CO2 + Acyl-carrier protein (R04957, EC 2.3.1.179, 2.3.1.41). Catalysed by 3-oxoacyl-[acyl-carrier-protein] synthase I: V428_10670, V428_18740; 3-oxoacyl-[acyl-carrier-protein] synthase II: V428_12020, V428_18725.
10) 3-Oxooctanoyl-[acp] => (3R)-3-Hydroxyoctanoyl-[acyl-carrier protein]. (3R)-3-Hydroxyoctanoyl-[acyl-carrier protein] + NADP+ <=> 3-Oxooctanoyl-[acp] + NADPH + H+ (R04536, EC 1.1.1.100). Catalysed by 3-oxoacyl-[acyl-carrier protein] reductase: fabG.
11) (3R)-3-Hydroxyoctanoyl-[acyl-carrier protein] => trans-Oct-2-enoyl-[acp]. (3R)-3-Hydroxyoctanoyl-[acyl-carrier protein] <=> trans-Oct-2-enoyl-[acp] + H2O (R04537, EC 4.2.1.59). Catalysed by 3-hydroxyacyl-[acyl-carrier protein] dehydratase / trans-2-decenoyl-[acyl-carrier protein] isomerase: V428_11885; 3-hydroxyacyl-[acyl-carrier-protein] dehydratase: V428_06530.
12) trans-Oct-2-enoyl-[acp] => Octanoyl-[acp]. Octanoyl-[acp] + NAD+ <=> trans-Oct-2-enoyl-[acp] + NADH + H+ (R04958, EC 1.3.1.9). Catalysed by enoyl-[acyl-carrier protein] reductase / trans-2-enoyl-CoA reductase (NAD+): V428_00260, V428_14445.
13) Octanoyl-[acp] + Malonyl-[acyl-carrier protein] => 3-Oxodecanoyl-[acp]. Octanoyl-[acp] + Malonyl-[acyl-carrier protein] <=> 3-Oxodecanoyl-[acp] + CO2 + Acyl-carrier protein (R04960, EC 2.3.1.179, 2.3.1.41). Catalysed by 3-oxoacyl-[acyl-carrier-protein] synthase I: V428_10670, V428_18740; 3-oxoacyl-[acyl-carrier-protein] synthase II: V428_12020, V428_18725.
14) 3-Oxodecanoyl-[acp] => (3R)-3-Hydroxydecanoyl-[acyl-carrier protein]. (3R)-3-Hydroxydecanoyl-[acyl-carrier protein] + NADP+ <=> 3-Oxodecanoyl-[acp] + NADPH (R04534, EC 1.1.1.100). Catalysed by 3-oxoacyl-[acyl-carrier protein] reductase: fabG.
15) (3R)-3-Hydroxydecanoyl-[acyl-carrier protein] => trans-Dec-2-enoyl-[acp]. (3R)-3-Hydroxydecanoyl-[acyl-carrier protein] <=> trans-Dec-2-enoyl-[acp] + H2O (R04535, EC 4.2.1.59). Catalysed by 3-hydroxyacyl-[acyl-carrier protein] dehydratase / trans-2-decenoyl-[acyl-carrier protein] isomerase: V428_11885; 3-hydroxyacyl-[acyl-carrier-protein] dehydratase: V428_06530.
16) trans-Dec-2-enoyl-[acp] => Decanoyl-[acp]. Decanoyl-[acp] + NAD+ <=> trans-Dec-2-enoyl-[acp] + NADH + H+ (R04961, EC 1.3.1.9). Catalysed by enoyl-[acyl-carrier protein] reductase / trans-2-enoyl-CoA reductase (NAD+): V428_00260, V428_14445.
17) Decanoyl-[acp] + Malonyl-[acyl-carrier protein] => 3-Oxododecanoyl-[acp]. Decanoyl-[acp] + Malonyl-[acyl-carrier protein] <=> 3-Oxododecanoyl-[acp] + CO2 + Acyl-carrier protein (R04963, EC 2.3.1.179, 2.3.1.41). Catalysed by 3-oxoacyl-[acyl-carrier-protein] synthase I: V428_10670, V428_18740; 3-oxoacyl-[acyl-carrier-protein] synthase II: V428_12020, V428_18725.
18) 3-Oxododecanoyl-[acp] => (3R)-3-Hydroxydodecanoyl-[acyl-carrier protein]. (3R)-3-Hydroxydodecanoyl-[acyl-carrier protein] + NADP+ <=> 3-Oxododecanoyl-[acp] + NADPH + H+ (R04964, EC 1.1.1.100). Catalysed by 3-oxoacyl-[acyl-carrier protein] reductase: fabG.
19) (3R)-3-Hydroxydodecanoyl-[acyl-carrier protein] => trans-Dodec-2-enoyl-[acp]. (3R)-3-Hydroxydodecanoyl-[acyl-carrier protein] <=> trans-Dodec-2-enoyl-[acp] + H2O (R04965, EC 4.2.1.59). Catalysed by 3-hydroxyacyl-[acyl-carrier protein] dehydratase / trans-2-decenoyl-[acyl-carrier protein] isomerase: V428_11885; 3-hydroxyacyl-[acyl-carrier-protein] dehydratase: V428_06530.
20) trans-Dodec-2-enoyl-[acp] => Dodecanoyl-[acyl-carrier protein]. Dodecanoyl-[acyl-carrier protein] + NAD+ <=> trans-Dodec-2-enoyl-[acp] + NADH + H+ (R04724, EC 1.3.1.9). Catalysed by enoyl-[acyl-carrier protein] reductase / trans-2-enoyl-CoA reductase (NAD+): V428_00260, V428_14445.
21) Dodecanoyl-[acyl-carrier protein] + Malonyl-[acyl-carrier protein] => 3-Oxotetradecanoyl-[acp]. Dodecanoyl-[acyl-carrier protein] + Malonyl-[acyl-carrier protein] <=> 3-Oxotetradecanoyl-[acp] + CO2 + Acyl-carrier protein (R04726, EC 2.3.1.179, 2.3.1.41). Catalysed by 3-oxoacyl-[acyl-carrier-protein] synthase I: V428_10670, V428_18740; 3-oxoacyl-[acyl-carrier-protein] synthase II: V428_12020, V428_18725.
22) 3-Oxotetradecanoyl-[acp] => (3R)-3-Hydroxytetradecanoyl-[acyl-carrier protein]. (3R)-3-Hydroxytetradecanoyl-[acyl-carrier protein] + NADP+ <=> 3-Oxotetradecanoyl-[acp] + NADPH + H+ (R04566, EC 1.1.1.100). Catalysed by 3-oxoacyl-[acyl-carrier protein] reductase: fabG.
23) (3R)-3-Hydroxytetradecanoyl-[acyl-carrier protein] => trans-Tetradec-2-enoyl-[acp]. (3R)-3-Hydroxytetradecanoyl-[acyl-carrier protein] <=> trans-Tetradec-2-enoyl-[acp] + H2O (R04568, EC 4.2.1.59). Catalysed by 3-hydroxyacyl-[acyl-carrier protein] dehydratase / trans-2-decenoyl-[acyl-carrier protein] isomerase: V428_11885; 3-hydroxyacyl-[acyl-carrier-protein] dehydratase: V428_06530.
24) trans-Tetradec-2-enoyl-[acp] => Tetradecanoyl-[acp]. Tetradecanoyl-[acp] + NAD+ <=> trans-Tetradec-2-enoyl-[acp] + NADH + H+ (R04966, EC 1.3.1.9). Catalysed by enoyl-[acyl-carrier protein] reductase / trans-2-enoyl-CoA reductase (NAD+): V428_00260, V428_14445.
25) Tetradecanoyl-[acp] + Malonyl-[acyl-carrier protein] => 3-Oxohexadecanoyl-[acp]. Tetradecanoyl-[acp] + Malonyl-[acyl-carrier protein] <=> 3-Oxohexadecanoyl-[acp] + CO2 + Acyl-carrier protein (R04968, EC 2.3.1.179, 2.3.1.41). Catalysed by 3-oxoacyl-[acyl-carrier-protein] synthase I: V428_10670, V428_18740; 3-oxoacyl-[acyl-carrier-protein] synthase II: V428_12020, V428_18725.
26) 3-Oxohexadecanoyl-[acp] => (3R)-3-Hydroxypalmitoyl-[acyl-carrier protein]. (3R)-3-Hydroxypalmitoyl-[acyl-carrier protein] + NADP+ <=> 3-Oxohexadecanoyl-[acp] + NADPH + H+ (R04543, EC 1.1.1.100). Catalysed by 3-oxoacyl-[acyl-carrier protein] reductase: fabG.
27) (3R)-3-Hydroxypalmitoyl-[acyl-carrier protein] => trans-Hexadec-2-enoyl-[acp]. (3R)-3-Hydroxypalmitoyl-[acyl-carrier protein] <=> trans-Hexadec-2-enoyl-[acp] + H2O (R04544, EC 4.2.1.59). Catalysed by 3-hydroxyacyl-[acyl-carrier protein] dehydratase / trans-2-decenoyl-[acyl-carrier protein] isomerase: V428_11885; 3-hydroxyacyl-[acyl-carrier-protein] dehydratase: V428_06530.
28) trans-Hexadec-2-enoyl-[acp] => Hexadecanoyl-[acp]. Hexadecanoyl-[acp] + NAD+ <=> trans-Hexadec-2-enoyl-[acp] + NADH + H+ (R04969, EC 1.3.1.9). Catalysed by enoyl-[acyl-carrier protein] reductase / trans-2-enoyl-CoA reductase (NAD+): V428_00260, V428_14445.

beta-Oxidation (module M00087, complete in this genome):
1) Palmitoyl-CoA => trans-Hexadec-2-enoyl-CoA. Palmitoyl-CoA + FAD <=> trans-Hexadec-2-enoyl-CoA + FADH2 (R01279, EC 1.3.99.-). Catalysed by acyl-CoA dehydrogenase: V428_07530, fadE (V428_08935).
2) trans-Hexadec-2-enoyl-CoA <=> (S)-3-Hydroxyhexadecanoyl-CoA. (S)-3-Hydroxyhexadecanoyl-CoA <=> trans-Hexadec-2-enoyl-CoA + H2O (R04738, EC 4.2.1.17). Catalysed by 3-hydroxyacyl-CoA dehydrogenase / enoyl-CoA hydratase / 3-hydroxybutyryl-CoA epimerase: fadJ (V428_12650); 3-hydroxyacyl-CoA dehydrogenase / enoyl-CoA hydratase / 3-hydroxybutyryl-CoA epimerase / enoyl-CoA isomerase: fadB (V428_00795).
3) (S)-3-Hydroxyhexadecanoyl-CoA <=> 3-Oxopalmitoyl-CoA. (S)-3-Hydroxyhexadecanoyl-CoA + NAD+ <=> 3-Oxopalmitoyl-CoA + NADH + H+ (R04737, EC 1.1.1.35). Catalysed by 3-hydroxyacyl-CoA dehydrogenase / enoyl-CoA hydratase / 3-hydroxybutyryl-CoA epimerase: fadJ; 3-hydroxyacyl-CoA dehydrogenase / enoyl-CoA hydratase / 3-hydroxybutyryl-CoA epimerase / enoyl-CoA isomerase: fadB.
4) 3-Oxopalmitoyl-CoA <=> Tetradecanoyl-CoA + Acetyl-CoA. Tetradecanoyl-CoA + Acetyl-CoA <=> CoA + 3-Oxopalmitoyl-CoA (R03991, EC 2.3.1.16). Catalysed by acetyl-CoA acyltransferase: fadA (V428_00790), V428_12655.
5) Tetradecanoyl-CoA => trans-Tetradec-2-enoyl-CoA. Tetradecanoyl-CoA + FAD <=> trans-Tetradec-2-enoyl-CoA + FADH2 (R03990, EC 1.3.99.-). Catalysed by acyl-CoA dehydrogenase: V428_07530, fadE.
6) trans-Tetradec-2-enoyl-CoA <=> (S)-3-Hydroxytetradecanoyl-CoA. (S)-3-Hydroxytetradecanoyl-CoA <=> trans-Tetradec-2-enoyl-CoA + H2O (R04740, EC 4.2.1.17). Catalysed by 3-hydroxyacyl-CoA dehydrogenase / enoyl-CoA hydratase / 3-hydroxybutyryl-CoA epimerase: fadJ; 3-hydroxyacyl-CoA dehydrogenase / enoyl-CoA hydratase / 3-hydroxybutyryl-CoA epimerase / enoyl-CoA isomerase: fadB.
7) (S)-3-Hydroxytetradecanoyl-CoA <=> 3-Oxotetradecanoyl-CoA. (S)-3-Hydroxytetradecanoyl-CoA + NAD+ <=> 3-Oxotetradecanoyl-CoA + NADH (R04739, EC 1.1.1.35). Catalysed by 3-hydroxyacyl-CoA dehydrogenase / enoyl-CoA hydratase / 3-hydroxybutyryl-CoA epimerase: fadJ; 3-hydroxyacyl-CoA dehydrogenase / enoyl-CoA hydratase / 3-hydroxybutyryl-CoA epimerase / enoyl-CoA isomerase: fadB.
8) 3-Oxotetradecanoyl-CoA <=> Lauroyl-CoA + Acetyl-CoA. Lauroyl-CoA + Acetyl-CoA <=> CoA + 3-Oxotetradecanoyl-CoA (R03858, EC 2.3.1.16). Catalysed by acetyl-CoA acyltransferase: fadA, V428_12655.
9) Lauroyl-CoA => 2-trans-Dodecenoyl-CoA. Lauroyl-CoA + FAD <=> 2-trans-Dodecenoyl-CoA + FADH2 (R03857, EC 1.3.99.-). Catalysed by acyl-CoA dehydrogenase: V428_07530, fadE.
10) 2-trans-Dodecenoyl-CoA <=> (S)-3-Hydroxydodecanoyl-CoA. (S)-3-Hydroxydodecanoyl-CoA <=> 2-trans-Dodecenoyl-CoA + H2O (R04170, EC 4.2.1.17). Catalysed by 3-hydroxyacyl-CoA dehydrogenase / enoyl-CoA hydratase / 3-hydroxybutyryl-CoA epimerase: fadJ; 3-hydroxyacyl-CoA dehydrogenase / enoyl-CoA hydratase / 3-hydroxybutyryl-CoA epimerase / enoyl-CoA isomerase: fadB.
11) (S)-3-Hydroxydodecanoyl-CoA <=> 3-Oxododecanoyl-CoA. (S)-3-Hydroxydodecanoyl-CoA + NAD+ <=> 3-Oxododecanoyl-CoA + NADH + H+ (R04741, EC 1.1.1.35). Catalysed by 3-hydroxyacyl-CoA dehydrogenase / enoyl-CoA hydratase / 3-hydroxybutyryl-CoA epimerase: fadJ; 3-hydroxyacyl-CoA dehydrogenase / enoyl-CoA hydratase / 3-hydroxybutyryl-CoA epimerase / enoyl-CoA isomerase: fadB.
12) 3-Oxododecanoyl-CoA <=> Decanoyl-CoA + Acetyl-CoA. Decanoyl-CoA + Acetyl-CoA <=> CoA + 3-Oxododecanoyl-CoA (R04742, EC 2.3.1.16). Catalysed by acetyl-CoA acyltransferase: fadA, V428_12655.
13) Decanoyl-CoA => trans-Dec-2-enoyl-CoA. Decanoyl-CoA + FAD <=> trans-Dec-2-enoyl-CoA + FADH2 (R04754, EC 1.3.99.-). Catalysed by acyl-CoA dehydrogenase: V428_07530, fadE.
14) trans-Dec-2-enoyl-CoA <=> (S)-Hydroxydecanoyl-CoA. (S)-Hydroxydecanoyl-CoA <=> trans-Dec-2-enoyl-CoA + H2O (R04744, EC 4.2.1.17). Catalysed by 3-hydroxyacyl-CoA dehydrogenase / enoyl-CoA hydratase / 3-hydroxybutyryl-CoA epimerase: fadJ; 3-hydroxyacyl-CoA dehydrogenase / enoyl-CoA hydratase / 3-hydroxybutyryl-CoA epimerase / enoyl-CoA isomerase: fadB.
15) (S)-Hydroxydecanoyl-CoA <=> 3-Oxodecanoyl-CoA. Reaction R04743. No gene is listed for this step.
16) 3-Oxodecanoyl-CoA <=> Octanoyl-CoA + Acetyl-CoA. Octanoyl-CoA + Acetyl-CoA <=> CoA + 3-Oxodecanoyl-CoA (R03778, EC 2.3.1.16). Catalysed by acetyl-CoA acyltransferase: fadA, V428_12655.
17) Octanoyl-CoA => trans-Oct-2-enoyl-CoA. Octanoyl-CoA + FAD <=> trans-Oct-2-enoyl-CoA + FADH2 (R03777, EC 1.3.99.-). Catalysed by acyl-CoA dehydrogenase: V428_07530, fadE.
18) trans-Oct-2-enoyl-CoA <=> (S)-3-Hydroxyoctanoyl-CoA. (S)-3-Hydroxyoctanoyl-CoA <=> trans-Oct-2-enoyl-CoA + H2O (R04746, EC 4.2.1.17). Catalysed by 3-hydroxyacyl-CoA dehydrogenase / enoyl-CoA hydratase / 3-hydroxybutyryl-CoA epimerase: fadJ; 3-hydroxyacyl-CoA dehydrogenase / enoyl-CoA hydratase / 3-hydroxybutyryl-CoA epimerase / enoyl-CoA isomerase: fadB.
19) (S)-3-Hydroxyoctanoyl-CoA <=> 3-Oxooctanoyl-CoA. (S)-3-Hydroxyoctanoyl-CoA + NAD+ <=> 3-Oxooctanoyl-CoA + NADH + H+ (R04745, EC 1.1.1.35). Catalysed by 3-hydroxyacyl-CoA dehydrogenase / enoyl-CoA hydratase / 3-hydroxybutyryl-CoA epimerase: fadJ; 3-hydroxyacyl-CoA dehydrogenase / enoyl-CoA hydratase / 3-hydroxybutyryl-CoA epimerase / enoyl-CoA isomerase: fadB.
20) 3-Oxooctanoyl-CoA <=> Hexanoyl-CoA + Acetyl-CoA. Hexanoyl-CoA + Acetyl-CoA <=> CoA + 3-Oxooctanoyl-CoA (R04747, EC 2.3.1.16). Catalysed by acetyl-CoA acyltransferase: fadA, V428_12655.
21) Hexanoyl-CoA => trans-Hex-2-enoyl-CoA. Hexanoyl-CoA + FAD <=> trans-Hex-2-enoyl-CoA + FADH2 (R04751, EC 1.3.99.-). Catalysed by acyl-CoA dehydrogenase: V428_07530, fadE.
22) trans-Hex-2-enoyl-CoA <=> (S)-Hydroxyhexanoyl-CoA. (S)-Hydroxyhexanoyl-CoA <=> trans-Hex-2-enoyl-CoA + H2O (R04749, EC 4.2.1.17). Catalysed by 3-hydroxyacyl-CoA dehydrogenase / enoyl-CoA hydratase / 3-hydroxybutyryl-CoA epimerase: fadJ; 3-hydroxyacyl-CoA dehydrogenase / enoyl-CoA hydratase / 3-hydroxybutyryl-CoA epimerase / enoyl-CoA isomerase: fadB.
23) (S)-Hydroxyhexanoyl-CoA <=> 3-Oxohexanoyl-CoA. (S)-Hydroxyhexanoyl-CoA + NAD+ <=> 3-Oxohexanoyl-CoA + NADH + H+ (R04748, EC 1.1.1.35). Catalysed by 3-hydroxyacyl-CoA dehydrogenase / enoyl-CoA hydratase / 3-hydroxybutyryl-CoA epimerase: fadJ; 3-hydroxyacyl-CoA dehydrogenase / enoyl-CoA hydratase / 3-hydroxybutyryl-CoA epimerase / enoyl-CoA isomerase: fadB.
24) 3-Oxohexanoyl-CoA <=> Butanoyl-CoA + Acetyl-CoA. Acetyl-CoA + Butanoyl-CoA <=> CoA + 3-Oxohexanoyl-CoA (R01177, EC 2.3.1.16, 2.3.1.9). Catalysed by acetyl-CoA C-acetyltransferase: V428_12715; acetyl-CoA acyltransferase: fadA, V428_12655.
25) Butanoyl-CoA <=> Crotonoyl-CoA. Butanoyl-CoA + FAD <=> FADH2 + Crotonoyl-CoA (R01175, EC 1.3.99.-). Catalysed by acyl-CoA dehydrogenase: V428_07530, fadE.
26) Crotonoyl-CoA <=> (S)-3-Hydroxybutanoyl-CoA. (S)-3-Hydroxybutanoyl-CoA <=> Crotonoyl-CoA + H2O (R03026, EC 4.2.1.17). Catalysed by 3-hydroxyacyl-CoA dehydrogenase / enoyl-CoA hydratase / 3-hydroxybutyryl-CoA epimerase: fadJ; 3-hydroxyacyl-CoA dehydrogenase / enoyl-CoA hydratase / 3-hydroxybutyryl-CoA epimerase / enoyl-CoA isomerase: fadB.
27) (S)-3-Hydroxybutanoyl-CoA <=> Acetoacetyl-CoA. (S)-3-Hydroxybutanoyl-CoA + NAD+ <=> Acetoacetyl-CoA + NADH + H+ (R01975, EC 1.1.1.35). Catalysed by 3-hydroxyacyl-CoA dehydrogenase / enoyl-CoA hydratase / 3-hydroxybutyryl-CoA epimerase: fadJ; 3-hydroxyacyl-CoA dehydrogenase / enoyl-CoA hydratase / 3-hydroxybutyryl-CoA epimerase / enoyl-CoA isomerase: fadB.
28) Acetoacetyl-CoA <=> Acetyl-CoA. 2 Acetyl-CoA <=> CoA + Acetoacetyl-CoA (R00238, EC 2.3.1.16, 2.3.1.9). Catalysed by acetyl-CoA C-acetyltransferase: V428_12715; acetyl-CoA acyltransferase: fadA, V428_12655.

Fatty acid biosynthesis, initiation (module M00082, complete in this genome):
1) Acetyl-CoA => Malonyl-CoA. ATP + Acetyl-CoA + HCO3- <=> ADP + Orthophosphate + Malonyl-CoA (R00742, EC 6.4.1.2). Catalysed by acetyl-CoA carboxylase, biotin carboxylase subunit: V428_18555; acetyl-CoA carboxylase carboxyl transferase subunit alpha: V428_06555; acetyl-CoA carboxylase carboxyl transferase subunit beta: V428_14695; acetyl-CoA carboxylase biotin carboxyl carrier protein: V428_18550.
2) Malonyl-CoA => Malonyl-[acyl-carrier protein]. Malonyl-CoA + Acyl-carrier protein <=> CoA + Malonyl-[acyl-carrier protein] (R01626, EC 2.3.1.39). Catalysed by [acyl-carrier-protein] S-malonyltransferase: V428_12035.
3) From the substrate of step 1: Acetyl-CoA => Acetyl-[acyl-carrier protein]. Reaction R01624. No gene is listed for this step.
4) Acetyl-[acyl-carrier protein] + Malonyl-[acyl-carrier protein] => Acetoacetyl-[acp]. Reaction R04355 (V428_10670, V428_18740, V428_12020, V428_18725), as in step 1 of module M00083.
Alternative to steps 3-4: Acetyl-CoA + Malonyl-[acyl-carrier protein] => Acetoacetyl-[acp]. Acetyl-CoA + Malonyl-[acyl-carrier protein] <=> Acetoacetyl-[acp] + CoA + CO2 (R10707, EC 2.3.1.180). Catalysed by 3-oxoacyl-[acyl-carrier-protein] synthase III: V428_05725, V428_12040.

Further reactions:
Hexadecanoic acid => Palmitoyl-CoA. ATP + Hexadecanoic acid + CoA <=> AMP + Palmitoyl-CoA + Diphosphate (R01280, EC 6.2.1.3). Catalysed by long-chain-fatty-acid---CoA ligase: V428_03855, V428_10540, V428_12390.
Hexadecanoyl-[acp] => 3-Oxostearoyl-[acp]. Hexadecanoyl-[acp] + Malonyl-[acyl-carrier protein] <=> 3-Oxostearoyl-[acp] + Acyl-carrier protein + CO2 (R07762, EC 2.3.1.179, 2.3.1.41). Catalysed by 3-oxoacyl-[acyl-carrier-protein] synthase I: V428_10670, V428_18740; 3-oxoacyl-[acyl-carrier-protein] synthase II: V428_12020, V428_18725.
3-Oxostearoyl-[acp] => (3R)-3-Hydroxyoctadecanoyl-[acyl-carrier protein]. 3-Oxostearoyl-[acp] + NADPH + H+ <=> (3R)-3-Hydroxyoctadecanoyl-[acyl-carrier protein] + NADP+ (R07763, EC 1.1.1.100). Catalysed by 3-oxoacyl-[acyl-carrier protein] reductase: fabG.
(3R)-3-Hydroxyoctadecanoyl-[acyl-carrier protein] => (2E)-Octadecenoyl-[acp]. (3R)-3-Hydroxyoctadecanoyl-[acyl-carrier protein] <=> (2E)-Octadecenoyl-[acp] + H2O (R07764, EC 2.3.1.-, 4.2.1.-). Catalysed by 3-hydroxyacyl-[acyl-carrier-protein] dehydratase: V428_06530.
Links Stearoyl-CoA and Oleoyl-CoA. Stearoyl-CoA + 2 Ferrocytochrome b5 + Oxygen + 2 H+ <=> Oleoyl-CoA + 2 Ferricytochrome b5 + 2 H2O (R02222, EC 1.14.19.1). Catalysed by stearoyl-CoA desaturase (Delta-9 desaturase): V428_01940.

Modules complete in this genome:
beta-Oxidation, acyl-CoA synthesis (M00086)
Fatty acid biosynthesis, initiation (M00082)
Fatty acid biosynthesis, elongation (M00083)
beta-Oxidation (M00087)
